Pentose phosphate pathway in Arabidopsis thaliana
Subsystem of Model Exported from COBRA Toolbox (emilpaulitz/PCM), a genome-scale metabolic model of Arabidopsis thaliana. It holds 10 reactions and 7 genes.

reaction | equation | compartment | EC | gene rule | PMID
6PGL_h: 6-Phosphogluconolactonase | H2O, water + Glucono-delta-lactone-6-phosphate => H+, proton + 6-Phospho-D-gluconate | chloroplast | 3.1.1.31 | IHE45_11G014800 | -
R00756: ATP:D-fructose-6-phosphate 1-phosphotransferase | Adenosine 5-triphosphate + H+, proton + D-Fructose 6-phosphate => Adenosine 5-diphosphate + Fructose 1,6-bisphosphate | chloroplast | 2.7.1.11 | IHE45_06G077400 or IHE45_18G069400 | -
R01057: D-Ribose 1,5-phosphomutase | alpha-D-Ribose 1-phosphate <=> 2 H+, proton + D-Ribose 5-phosphate | chloroplast | 5.4.2.2 | PGM | -
6PGDHNAD_h: 6PG dehydrogenase | NAD+ + 6-Phospho-D-gluconate <=> NADH + CO2, carbon dioxide + Ribulose 5-phosphate | chloroplast | 1.1.1.44 | lcl_JAFBII010000012.1_prot_KAH7666877.1_379 | -
6PGDHNADP_h: 6PG dehydrogenase | NADP+ + 6-Phospho-D-gluconate <=> NADPH + CO2, carbon dioxide + Ribulose 5-phosphate | chloroplast | 1.1.1.44 | lcl_JAFBII010000012.1_prot_KAH7666877.1_379 | -
R01058: D-glyceraldehyde 3-phosphate:NADP+ oxidoreductase | H2O, water + NADP+ + Glyceraldehyde 3-phosphate => NADPH + 2 H+, proton + 3-Phosphoglycerate | chloroplast | 1.2.1.9, 1.2.1.90 | - | -
R01520: beta-D-glucose:NAD+ 1-oxoreductase | NAD+ + beta-D-Glucose => NADH + H+, proton + D-Glucono-1,5-lactone | chloroplast | 1.1.1.47 | GRMZM2G177077_T01.CDS | -
R01519: D-glucono-1,5-lactone lactonohydrolase | H2O, water + D-Glucono-1,5-lactone => D-Gluconic acid | chloroplast | 3.1.1.17 | - | -
R01737: ATP:D-gluconate 6-phosphotransferase | Adenosine 5-triphosphate + D-Gluconic acid => Adenosine 5-diphosphate + 2 H+, proton + 6-Phospho-D-gluconate | chloroplast | 2.7.1.12 | Potri.019G048200 | -
R01521: beta-D-glucose:NADP+ 1-oxoreductase | NADP+ + beta-D-Glucose => NADPH + H+, proton + D-Glucono-1,5-lactone | chloroplast | 1.1.1.47 | GRMZM2G177077_T01.CDS | -

Genes: IHE45_06G077400, IHE45_18G069400, lcl_JAFBII010000012.1_prot_KAH7666877.1_379, IHE45_11G014800, PGM, GRMZM2G177077_T01.CDS, Potri.019G048200